Gut microbiome atlas model msp_0921: Reactions with no subsystem (part 2 of 2)
Organism: Ruminococcus sp. UBA1828 (metagenomic species pangenome msp_0921)
357 reactions.

174. glycerol-3-phosphate acyltransferase (C12:0), EC 2.3.1.15
   Glycerol-3-phosphate + Dodecanoyl-ACP => ACP + 1-dodecanoyl-sn-glycerol 3-phosphate  (cytosol)

175. 1-tetradecanoyl-sn-glycerol 3-phosphate O-acyltransferase (n-C12:0), EC 2.3.1.51
   Dodecanoyl-ACP + 1-dodecanoyl-sn-glycerol 3-phosphate => ACP + 1,2-didodecanoyl-sn-glycerol 3-phosphate  (cytosol)

176. Lysophospholipase L1 (2-acylglycerophosphotidate, n-C12:0) (periplasm), EC 3.1.1.5
   H2O + 1-dodecanoyl-sn-glycerol 3-phosphate => H+ + Glycerol-3-phosphate + ddca  (cytosol)

177. glycerol-3-phosphate acyltransferase (C14:0), EC 2.3.1.15
   Glycerol-3-phosphate + Myristoyl-ACP => ACP + 1-tetradecanoyl-sn-glycerol 3-phosphate  (cytosol)

178. Lysophospholipase L1 (2-acylglycerophosphotidate, n-C14:0) (periplasm), EC 3.1.1.5
   H2O + 1-tetradecanoyl-sn-glycerol 3-phosphate => H+ + Glycerol-3-phosphate + Myristic acid  (cytosol)

179. glycerol-3-phosphate acyltransferase (C16:0), EC 2.3.1.15
   Glycerol-3-phosphate + Palmitoyl-ACP => ACP + 1-hexadecanoyl-sn-glycerol 3-phosphate  (cytosol)

180. 1-hexadecanoyl-sn-glycerol 3-phosphate O-acyltransferase (n-C16:0), EC 2.3.1.51
   Palmitoyl-ACP + 1-hexadecanoyl-sn-glycerol 3-phosphate => ACP + 1,2-dihexadecanoyl-sn-glycerol 3-phosphate  (cytosol)

181. Lysophospholipase L1 (2-acylglycerophosphotidate, n-C16:0) (periplasm), EC 3.1.1.5
   H2O + 1-hexadecanoyl-sn-glycerol 3-phosphate => H+ + Glycerol-3-phosphate + Palmitate  (cytosol)

182. glycerol-3-phosphate acyltransferase (C16:1), EC 2.3.1.15
   Glycerol-3-phosphate + Hexadecenoyl-ACP => ACP + 1-hexadec-9-enoyl-sn-glycerol 3-phosphate  (cytosol)

183. 1-hexadec-7-enoyl-sn-glycerol 3-phosphate O-acyltransferase (n-C16:1), EC 2.3.1.51
   Hexadecenoyl-ACP + 1-hexadec-9-enoyl-sn-glycerol 3-phosphate => ACP + 1,2-dihexadec-9-enoyl-sn-glycerol 3-phosphate  (cytosol)

184. Lysophospholipase L1 (2-acylglycerophosphotidate, n-C16:1) (periplasm), EC 3.1.1.5
   H2O + 1-hexadec-9-enoyl-sn-glycerol 3-phosphate => H+ + Glycerol-3-phosphate + hexadecenoate  (cytosol)

185. glycerol-3-phosphate acyltransferase (C18:0), EC 2.3.1.15
   Glycerol-3-phosphate + Octadecanoyl-ACP => ACP + 1-octadecanoyl-sn-glycerol 3-phosphate  (cytosol)

186. 1-octadecanoyl-sn-glycerol 3-phosphate O-acyltransferase (n-C18:0), EC 2.3.1.51
   Octadecanoyl-ACP + 1-octadecanoyl-sn-glycerol 3-phosphate => ACP + 1,2-dioctadecanoyl-sn-glycerol 3-phosphate  (cytosol)

187. Lysophospholipase L1 (2-acylglycerophosphotidate, n-C18:0) (periplasm), EC 3.1.1.5
   H2O + 1-octadecanoyl-sn-glycerol 3-phosphate => H+ + Glycerol-3-phosphate + ocdca  (cytosol)

188. palmitoyl-glycerol-3-phosphate O-acyltransferase, EC 2.3.1.15
   Glycerol-3-phosphate + Palmitoyl-CoA => CoA + 1-hexadecanoyl-sn-glycerol 3-phosphate  (cytosol)

189. palmitoyl-1-acylglycerol-3-phosphate O-acyltransferase, EC 2.3.1.51
   Palmitoyl-CoA + 1-hexadecanoyl-sn-glycerol 3-phosphate => CoA + 1,2-dihexadecanoyl-sn-glycerol 3-phosphate  (cytosol)

190. fatty-acid-CoA ligase (octadecanoate transport via vectoral Co-A coupling), EC 6.2.1.3
   ATP + CoA + H+ + ocdca => PPi + AMP + strcoa  (cytosol)

191. stearoyl-1-acylglycerol-3-phosphate O-acyltransferase, EC 2.3.1.51
   strcoa + 1-octadecanoyl-sn-glycerol 3-phosphate => CoA + 1,2-dioctadecanoyl-sn-glycerol 3-phosphate  (cytosol)

192. fatty-acid-CoA ligase (hexadecenoate transport via vectoral Co-A coupling), EC 6.2.1.3
   ATP + CoA + H+ + hexadecenoate => PPi + AMP + Hexadecenoyl-CoA  (cytosol)

193. myristoyl-1-acylglycerol-3-phosphate O-acyltransferase, EC 2.3.1.51
   Myristoyl-CoA + 1-tetradecanoyl-sn-glycerol 3-phosphate => CoA + 1,2-ditetradecanoyl-sn-glycerol 3-phosphate  (cytosol)

194. fatty-acid-CoA ligase (dodecanoate transport via vectoral Co-A coupling), EC 6.2.1.3
   ATP + CoA + H+ + ddca => PPi + AMP + Lauroyl-CoA  (cytosol)

195. fatty-acid-CoA ligase (octadecenoate transport via vectoral Co-A coupling), EC 6.2.1.3
   ATP + CoA + H+ + octadecenoate => PPi + AMP + Octadecenoyl-CoA  (cytosol)

196. Lysophospholipase L1 (2-acylglycerophosphotidate, n-C14:1) (periplasm), EC 3.1.1.5
   H2O + 1-tetradec-7-enoyl-sn-glycerol 3-phosphate => H+ + Glycerol-3-phosphate + tetradecenoate  (cytosol)

197. fatty-acid-CoA ligase (tetradecenoate transport via vectoral Co-A coupling), EC 6.2.1.3
   ATP + CoA + H+ + tetradecenoate => PPi + AMP + Tetradecenoyl-CoA  (cytosol)

198. cysteine synthase (Thiosulfate), EC 4.2.99.8, 2.5.1.47, 2.5.1.49
   H2S2O3 + O-Acetyl-L-serine + trdrd => Acetate + Sulfite + L-Cysteine + trdox  (cytosol)

199. Chloride:hydrogen-peroxide oxidoreductase, EC 1.11.1.10
   H2O2 + 2 Cl- + 2 RH <=> 2 H2O + 2 RCl  (cytosol)

200. chloride:hydrogen-peroxide oxidoreductase, EC 1.11.1.10
   H2O2 + Cl- + RH <=> 2 H2O + RCl  (cytosol)

201. rxn05778, EC 1.4.1.1, 1.4.1.2, 1.4.1.3, 1.4.1.4, 1.4.1.5, 1.4.1.7, 1.4.1.8, 1.4.1.9, 1.4.1.10, 1.4.1.12, 1.4.1.15, 1.4.1.19, 1.4.1.20
   NADH + NH3 + 2-Oxo acid => H2O + NAD + alpha-Amino acid  (cytosol)

202. rxn05779, EC 1.4.1.1, 1.4.1.2, 1.4.1.3, 1.4.1.4, 1.4.1.5, 1.4.1.7, 1.4.1.8, 1.4.1.9, 1.4.1.10, 1.4.1.12, 1.4.1.15, 1.4.1.19, 1.4.1.20
   NADPH + NH3 + 2-Oxo acid => H2O + NADP + alpha-Amino acid  (cytosol)

203. Secondary_alcohol:NAD+ oxidoreductase, EC 1.1.1.1
   NADH + H+ + Ketone => NAD + Secondary alcohol  (cytosol)

204. Orthophosphoric-monoester phosphohydrolase (alkaline optimum), EC 3.1.3.1, 3.1.3.2
   H2O + Phosphate monoester => Phosphate + Alcohol + H+  (cytosol)

205. L-Histidinal:NAD+ oxidoreductase, EC 1.1.1.23
   2 NADH + H+ + L-Histidine => H2O + 2 NAD + L-Histidinal  (cytosol)

206. 2-Lysophosphatidylcholine acylhydrolase, EC 3.1.1.5
   2 H2O + Lecithin => 2 Carboxylic acid + 2 H+ + Glycerophosphocholine  (cytosol)

207. triacylglycerol acylhydrolase, EC 3.1.1.3, 3.1.1.34, 3.1.1.79
   H2O + Triglyceride => Carboxylic acid + H+ + 1,2-Diacyl-sn-glycerol  (cytosol)

208. 1,2-Diacyl-sn-glycerol acylhydrolase, EC 3.1.1.3
   H2O + 1,2-Diacyl-sn-glycerol => Carboxylic acid + H+ + 2-Glyceride  (cytosol)

209. acyl-[acyl-carrier-protein]:NAD+ oxidoreductase, EC 1.3.1.9
   NADH + H+ + trans-2,3-Dehydroacyl-[acyl-carrier protein] => NAD + Acyl-[acyl-carrier protein]  (cytosol)

210. NADH:ubiquinone oxidoreductase, EC 1.6.5.3
   NADH + H+ + Q => NAD + QH2  (cytosol)

211. rxn06285, EC 2.1.1.72
   S-Adenosyl-L-methionine + DNA adenine => S-Adenosyl-homocysteine + H+ + DNA 6-methylaminopurine  (cytosol)

212. tRNA-uridine uracilmutase, EC 5.4.99.12
   tRNA uridine => tRNA pseudouridine  (cytosol)

213. alpha-L-fucoside fucohydrolase, EC 3.2.1.51
   H2O + alpha-L-Fucoside => Alcohol + L-Fucose  (cytosol)

214. rxn06394, EC 3.2.1.18
   H2O + GM3 => Neu5Ac + LacCer  (cytosol)

215. 5,10-Methylenetetrahydrofolate:tRNA-UpsiC, EC 2.1.1.74
   5-10-Methylenetetrahydrofolate + FADH2 + tRNA UpsiC => FAD + Tetrahydrofolate + tRNA TpsiC  (cytosol)

216. tRNA-guanine:queuine tRNA-ribosyltransferase, EC 2.4.2.29
   Base Q + tRNA guanine => H+ + Guanine + tRNA queuine  (cytosol)

217. GDP-L-fucose:beta-D-galactosyl-R 2-fucosyltransferase, EC 2.4.1.69
   GDP-L-fucose + beta-D-Galactosyl-R <=> GDP + alpha-L-Fucosyl-1,2-beta-D-galactosyl-R  (cytosol)

218. S-(2-Hydroxyacyl)glutathione hydrolase, EC 3.1.2.6
   H2O + S-(2-Hydroxyacyl)glutathione => GSH + 2-Hydroxy carboxylate  (cytosol)

219. arsenate reductase, EC 1.20.4.1
   2 GSH + 2 H+ + Arsenate <=> H2O + Oxidized glutathione + Arsenite  (cytosol)

220. Aminoacyl-tRNA aminoacylhydrolase, EC 3.1.1.29
   H2O + N-Substituted aminoacyl-tRNA => H+ + tRNA + N-Substituted amino acid  (cytosol)

221. 2'-Deoxyribonucleoside triphosphate:oxydized-thioredoxin, EC 1.17.4.2
   Ribonucleoside triphosphate + trdrd => H2O + 2'-Deoxyribonucleoside triphosphate + trdox  (cytosol)

222. Digalactosyl-diacylglycerol galactohydrolase, EC 3.2.1.22
   H2O + DGDG => Galactose + MGDG  (cytosol)

223. Biotin:apo-[acetyl-CoA:carbondioxide ligase (ADP-forming)] ligase, EC 6.3.4.15
   ATP + H+ + BIOT + Apo-[acetyl-CoA carboxylase] => PPi + AMP + Holo-[acetyl-CoA carboxylase]  (cytosol)

224. rxn06760, EC 3.2.1.18
   H2O + GD1a => Neu5Ac + GM1  (cytosol)

225. D-Galactosyl-N-acetyl-D-galactosaminyl-(N-acetylneuraminyl)-D-, EC 3.2.1.23
   H2O + GM1 => Galactose + GM2  (cytosol)

226. rxn06752, EC 3.2.1.18
   H2O + GM2 => Neu5Ac + GA2  (cytosol)

227. Formate acetyltransferase-glycine, EC 1.97.1.4
   S-Adenosyl-L-methionine + Dihydroflavodoxin + [Formate C-acetyltransferase]-glycine <=> L-Methionine + 5'-Deoxyadenosine + Flavodoxin semiquinone + [Formate C-acetyltransferase]-glycin-2-yl radical  (cytosol)

228. Cyanoglycoside glucohydrolase, EC 3.2.1.21
   H2O + Cyanoglycoside => D-Glucose + Cyanohydrin  (cytosol)

229. rxn06889, EC 1.1.1.1
   cis-3-Chloro-2-propene-1-ol => 2 H+ + cis-3-Chloroallyl aldehyde  (cytosol)

230. Formyl-L-methionyl peptide amidohydrolase, EC 3.5.1.88
   H2O + Formyl-L-methionyl peptide <=> Formate + H+ + Methionyl peptide  (cytosol)

231. rubredoxin:superoxide oxidoreductase, EC 1.15.1.2
   2 H+ + O2- + Reduced rubredoxin <=> H2O2 + Oxidized rubredoxin  (cytosol)

232. rxn07056, EC 3.5.1.1, 3.5.1.2, 3.5.1.3, 3.5.1.4, 3.5.1.5, 3.5.1.6, 3.5.1.12, 3.5.1.19, 3.5.1.20, 3.5.1.29, 3.5.1.30, 3.5.1.35, 3.5.1.38, 3.5.1.42, 3.5.1.43, 3.5.1.44
   H2O + Amide => NH3 + Carboxylic acid  (cytosol)

233. rxn07846, EC 4.6.1.-
   2 GTP <=> 2 PPi + cdiGMP  (cytosol)

234. cyclic bis(3->5')diguanylate 3-guanylylhydrolase, EC 3.1.4.52
   H2O + cdiGMP <=> 5'-Phosphoguanylyl(3'->5')guanosine  (cytosol)

235. 3-oxoacyl-[acyl-carrier-protein] reductase (n-C12:1), EC 1.1.1.100
   NADPH + H+ + 3-oxo-cis-dodec-5-enoyl-[acyl-carrier protein] => NADP + (R)-3-hydroxy-cis-dodec-5-enoyl-[acyl-carrier protein]  (cytosol)

236. 3-oxoacyl-[acyl-carrier-protein] reductase (n-C14:1), EC 1.1.1.100
   NADPH + H+ + 3-oxo-cis-myristol-7-eoyl-[acyl-carrier protein] => NADP + (R)-3-hydroxy-cis-myristol-7-eoyl-[acyl-carrier protein]  (cytosol)

237. 3-oxoacyl-[acyl-carrier-protein] reductase (n-C16:1), EC 1.1.1.100
   NADPH + H+ + 3-oxo-cis-palm-9-eoyl-[acyl-carrier protein] => NADP + (R)-3-hydroxy-cis-palm-9-eoyl-[acyl-carrier protein]  (cytosol)

238. 3-oxoacyl-[acyl-carrier-protein] reductase (n-C18:0), EC 1.1.1.100
   NADPH + H+ + 3-Oxooctadecanoyl-[acyl-carrier protein] => NADP + R-3-Hydroxyoctadecanoyl-acyl-carrierprotein-  (cytosol)

239. 3-oxoacyl-[acyl-carrier-protein] reductase (n-C18:1), EC 1.1.1.100
   NADPH + H+ + 3-oxo-cis-vacc-11-enoyl-[acyl-carrier protein] => NADP + (R)-3-hydroxy-cis-vacc-11-enoyl-[acyl-carrier protein]  (cytosol)

240. 3-oxoacyl-[acyl-carrier-protein] reductase (n-C4:0), EC 1.1.1.100
   NADPH + H+ + Acetoacetyl-ACP => NADP + (R)-3-Hydroxyacyl-[acyl-carrier protein]  (cytosol)

241. diacylglycerol kinase (n-C12:0), EC 2.7.1.107
   ATP + 1,2-Diacyl-sn-glycerol didodecanoyl => ADP + 1,2-didodecanoyl-sn-glycerol 3-phosphate  (cytosol)

242. diacylglycerol kinase (n-C14:0), EC 2.7.1.107
   ATP + 1,2-Diacyl-sn-glycerol ditetradecanoyl => ADP + 1,2-ditetradecanoyl-sn-glycerol 3-phosphate  (cytosol)

243. diacylglycerol kinase (n-C14:1), EC 2.7.1.107
   ATP + 1,2-Diacyl-sn-glycerol ditetradec-7-enoyl => ADP + 1,2-ditetradec-7-enoyl-sn-glycerol 3-phosphate  (cytosol)

244. diacylglycerol kinase (n-C16:0), EC 2.7.1.107
   ATP + 1,2-Diacyl-sn-glycerol dihexadecanoyl => ADP + 1,2-dihexadecanoyl-sn-glycerol 3-phosphate  (cytosol)

245. diacylglycerol kinase (n-C16:1), EC 2.7.1.107
   ATP + 1,2-Diacyl-sn-glycerol dihexadec-9-enoyl => ADP + 1,2-dihexadec-9-enoyl-sn-glycerol 3-phosphate  (cytosol)

246. diacylglycerol kinase (n-C18:0), EC 2.7.1.107
   ATP + 1,2-Diacyl-sn-glycerol dioctadecanoyl => ADP + 1,2-dioctadecanoyl-sn-glycerol 3-phosphate  (cytosol)

247. diacylglycerol kinase (n-C18:1), EC 2.7.1.107
   ATP + 1,2-Diacyl-sn-glycerol dioctadec-11-enoyl => ADP + 1,2-dioctadec-11-enoyl-sn-glycerol 3-phosphate  (cytosol)

248. enoyl-[acyl-carrier-protein] reductase (NADH) (n-C12:1), EC 1.3.1.9
   NADH + H+ + trans-3-cis-5-dodecenoyl-[acyl-carrier protein] => NAD + cis-dodec-5-enoyl-[acyl-carrier protein]  (cytosol)

249. enoyl-[acyl-carrier-protein] reductase (NADH) (n-C14:1), EC 1.3.1.9
   NADH + H+ + trans-3-cis-7-myristoleoyl-[acyl-carrier protein] => NAD + Tetradecenoyl-ACP  (cytosol)

250. fatty-acyl-ACP hydrolase, EC 3.1.2.14
   H2O + Tetradecenoyl-ACP => H+ + ACP + tetradecenoate  (cytosol)

251. enoyl-[acyl-carrier-protein] reductase (NADH) (n-C16:1), EC 1.3.1.9
   NADH + H+ + trans-3-cis-9-palmitoleoyl-[acyl-carrier protein] => NAD + Hexadecenoyl-ACP  (cytosol)

252. fatty-acyl-ACP hydrolase, EC 3.1.2.14
   H2O + Hexadecenoyl-ACP => H+ + ACP + hexadecenoate  (cytosol)

253. enoyl-[acyl-carrier-protein] reductase (NADH) (n-C18:0), EC 1.3.1.9
   NADH + H+ + trans-octadec-2-enoyl-[acyl-carrier protein] => NAD + Octadecanoyl-ACP  (cytosol)

254. enoyl-[acyl-carrier-protein] reductase (NADH) (n-C18:1), EC 1.3.1.9
   NADH + H+ + trans-3-cis-11-vacceoyl-[acyl-carrier protein] => NAD + Octadecenoyl-ACP  (cytosol)

255. fatty-acyl-ACP hydrolase, EC 3.1.2.14
   H2O + Octadecenoyl-ACP => H+ + ACP + octadecenoate  (cytosol)

256. fatty-acid-CoA ligase (decanoate transport via vectoral Co-A coupling), EC 6.2.1.3
   ATP + CoA + H+ + Decanoate => PPi + AMP + Decanoyl-CoA  (cytosol)

257. fatty-acid-CoA ligase (hexanoate transport via vectoral Co-A coupling), EC 6.2.1.3
   ATP + CoA + H+ + Hexanoate => PPi + AMP + Hexanoyl-CoA  (cytosol)

258. fatty-acid-CoA ligase (octanoate transport via vectoral Co-A coupling), EC 6.2.1.3
   ATP + CoA + H+ + octanoate => PPi + AMP + Octanoyl-CoA  (cytosol)

259. Lysophospholipase L1 (2-acylglycerophosphoethanolamine, n-C12:0) (periplasm), EC 3.1.1.5
   H2O + 1-Acyl-sn-glycero-3-phosphoethanolamine dodecanoyl => H+ + Glycerophosphoethanolamine + ddca  (cytosol)

260. Lysophospholipase L1 (2-acylglycerophosphoethanolamine, n-C14:0) (periplasm), EC 3.1.1.5
   H2O + 1-Acyl-sn-glycero-3-phosphoethanolamine tetradecanoyl => H+ + Glycerophosphoethanolamine + Myristic acid  (cytosol)

261. Lysophospholipase L1 (2-acylglycerophosphoethanolamine, n-C14:1) (periplasm), EC 3.1.1.5
   H2O + 1-Acyl-sn-glycero-3-phosphoethanolamine tetradec-7-enoyl => H+ + Glycerophosphoethanolamine + tetradecenoate  (cytosol)

262. Lysophospholipase L1 (2-acylglycerophosphoethanolamine, n-C16:0) (periplasm), EC 3.1.1.5
   H2O + 1-Acyl-sn-glycero-3-phosphoethanolamine hexadecanoyl => H+ + Palmitate + Glycerophosphoethanolamine  (cytosol)

263. Lysophospholipase L1 (2-acylglycerophosphoethanolamine, n-C16:1) (periplasm), EC 3.1.1.5
   H2O + 1-Acyl-sn-glycero-3-phosphoethanolamine hexadec-9-enoyl => H+ + Glycerophosphoethanolamine + hexadecenoate  (cytosol)

264. Lysophospholipase L1 (2-acylglycerophosphoethanolamine, n-C18:0) (periplasm), EC 3.1.1.5
   H2O + H+ + L-2-Lysophosphatidylethanolamine => Glycerophosphoethanolamine + ocdca  (cytosol)

265. Lysophospholipase L1 (2-acylglycerophosphoethanolamine, n-C18:1) (periplasm), EC 3.1.1.5
   H2O + L-2-Lysophosphatidylethanolamine => H+ + Glycerophosphoethanolamine + octadecenoate  (cytosol)

266. Lysophospholipase L1 (2-acylglycerophosphoglycerol, n-C12:0) (periplasm), EC 3.1.1.5
   H2O + 1-Acyl-sn-glycero-3-phosphoglycerol dodecanoyl => H+ + ddca + Glycerophosphoglycerol  (cytosol)

267. Lysophospholipase L1 (2-acylglycerophosphoglycerol, n-C14:0) (periplasm), EC 3.1.1.5
   H2O + 1-Acyl-sn-glycero-3-phosphoglycerol tetradecanoyl => H+ + Glycerophosphoglycerol + Myristic acid  (cytosol)

268. Lysophospholipase L1 (2-acylglycerophosphoglycerol, n-C14:1) (periplasm), EC 3.1.1.5
   H2O + 1-Acyl-sn-glycero-3-phosphoglycerol tetradec-7-enoyl => H+ + Glycerophosphoglycerol + tetradecenoate  (cytosol)

269. Lysophospholipase L1 (2-acylglycerophosphoglycerol, n-C16:0) (periplasm), EC 3.1.1.5
   H2O + 1-Acyl-sn-glycero-3-phosphoglycerol hexadecanoyl => H+ + Palmitate + Glycerophosphoglycerol  (cytosol)

270. Lysophospholipase L1 (2-acylglycerophosphoglycerol, n-C16:1) (periplasm), EC 3.1.1.5
   H2O + 1-Acyl-sn-glycero-3-phosphoglycerol hexadec-9-enoyl => H+ + Glycerophosphoglycerol + hexadecenoate  (cytosol)

271. Lysophospholipase L1 (2-acylglycerophosphoglycerol, n-C18:0) (periplasm), EC 3.1.1.5
   H2O + 1-Acyl-sn-glycero-3-phosphoglycerol octadecanoyl => H+ + ocdca + Glycerophosphoglycerol  (cytosol)

272. Lysophospholipase L1 (2-acylglycerophosphoglycerol, n-C18:1) (periplasm), EC 3.1.1.5
   H2O + 1-Acyl-sn-glycero-3-phosphoglycerol octadec-11-enoyl => H+ + Glycerophosphoglycerol + octadecenoate  (cytosol)

273. Lysophospholipase L2 (2-acylglycerophosphotidate, n-C12:0), EC 3.1.1.5
   H2O + 2-dodecanoyl-sn-glycerol 3-phosphate => H+ + Glycerol-3-phosphate + ddca  (cytosol)

274. Lysophospholipase L2 (2-acylglycerophosphotidate, n-C14:0), EC 3.1.1.5
   H2O + 2-tetradecanoyl-sn-glycerol 3-phosphate => H+ + Glycerol-3-phosphate + Myristic acid  (cytosol)

275. Lysophospholipase L2 (2-acylglycerophosphotidate, n-C14:1), EC 3.1.1.5
   H2O + 2-tetradec-7-enoyl-sn-glycerol 3-phosphate => H+ + Glycerol-3-phosphate + tetradecenoate  (cytosol)

276. Lysophospholipase L2 (2-acylglycerophosphotidate, n-C16:0), EC 3.1.1.5
   H2O + 2-hexadecanoyl-sn-glycerol 3-phosphate => H+ + Glycerol-3-phosphate + Palmitate  (cytosol)

277. Lysophospholipase L2 (2-acylglycerophosphotidate, n-C16:1), EC 3.1.1.5
   H2O + 2-hexadec-9-enoyl-sn-glycerol 3-phosphate => H+ + Glycerol-3-phosphate + hexadecenoate  (cytosol)

278. Lysophospholipase L2 (2-acylglycerophosphotidate, n-C18:0), EC 3.1.1.5
   H2O + 2-octadecanoyl-sn-glycerol 3-phosphate => H+ + Glycerol-3-phosphate + ocdca  (cytosol)

279. Lysophospholipase L2 (2-acylglycerophosphotidate, n-C18:1), EC 3.1.1.5
   H2O + 2-octadec-11-enoyl-sn-glycerol 3-phosphate => H+ + Glycerol-3-phosphate + octadecenoate  (cytosol)

280. Lysophospholipase L2 (2-acylglycerophosphoethanolamine, n-C12:0), EC 3.1.1.5
   H2O + 2-Acyl-sn-glycero-3-phosphoethanolamine dodecanoyl => H+ + Glycerophosphoethanolamine + ddca  (cytosol)

281. Lysophospholipase L2 (2-acylglycerophosphoethanolamine, n-C14:0), EC 3.1.1.5
   H2O + 2-Acyl-sn-glycero-3-phosphoethanolamine tetradecanoyl => H+ + Glycerophosphoethanolamine + Myristic acid  (cytosol)

282. Lysophospholipase L2 (2-acylglycerophosphoethanolamine, n-C14:1), EC 3.1.1.5
   H2O + 2-Acyl-sn-glycero-3-phosphoethanolamine tetradec-7-enoyl => H+ + Glycerophosphoethanolamine + tetradecenoate  (cytosol)

283. Lysophospholipase L2 (2-acylglycerophosphoethanolamine, n-C16:0), EC 3.1.1.5
   H2O + 2-Acyl-sn-glycero-3-phosphoethanolamine (n-C16:0) => H+ + Palmitate + Glycerophosphoethanolamine  (cytosol)

284. Lysophospholipase L2 (2-acylglycerophosphoethanolamine, n-C16:1), EC 3.1.1.5
   H2O + 2-Acyl-sn-glycero-3-phosphoethanolamine hexadec-9-enoyl => H+ + Glycerophosphoethanolamine + hexadecenoate  (cytosol)

285. Lysophospholipase L2 (2-acylglycerophosphoethanolamine, n-C18:0), EC 3.1.1.5
   H2O + 2-Acyl-sn-glycero-3-phosphoethanolamine (n-C18:0) => H+ + Glycerophosphoethanolamine + ocdca  (cytosol)

286. Lysophospholipase L2 (2-acylglycerophosphoethanolamine, n-C18:1), EC 3.1.1.5
   H2O + 2-Acyl-sn-glycero-3-phosphoethanolamine octadec-11-enoyl => H+ + Glycerophosphoethanolamine + octadecenoate  (cytosol)

287. Lysophospholipase L2 (2-acylglycerophosphoglycerol, n-C12:0), EC 3.1.1.5
   H2O + 2-Acyl-sn-glycero-3-phosphoglycerol dodecanoyl => H+ + ddca + Glycerophosphoglycerol  (cytosol)

288. Lysophospholipase L2 (2-acylglycerophosphoglycerol, n-C14:0), EC 3.1.1.5
   H2O + 2-Acyl-sn-glycero-3-phosphoglycerol tetradecanoyl => H+ + Glycerophosphoglycerol + Myristic acid  (cytosol)

289. Lysophospholipase L2 (2-acylglycerophosphoglycerol, n-C14:1), EC 3.1.1.5
   H2O + 2-Acyl-sn-glycero-3-phosphoglycerol tetradec-7-enoyl => H+ + Glycerophosphoglycerol + tetradecenoate  (cytosol)

290. Lysophospholipase L2 (2-acylglycerophosphoglycerol, n-C16:0), EC 3.1.1.5
   H2O + 2-Acyl-sn-glycero-3-phosphoglycerol hexadecanoyl => H+ + Palmitate + Glycerophosphoglycerol  (cytosol)

291. Lysophospholipase L2 (2-acylglycerophosphoglycerol, n-C16:1), EC 3.1.1.5
   H2O + 2-Acyl-sn-glycero-3-phosphoglycerol hexadec-9-enoyl => H+ + Glycerophosphoglycerol + hexadecenoate  (cytosol)

292. Lysophospholipase L2 (2-acylglycerophosphoglycerol, n-C18:0), EC 3.1.1.5
   H2O + 2-Acyl-sn-glycero-3-phosphoglycerol octadecanoyl => H+ + ocdca + Glycerophosphoglycerol  (cytosol)

293. Lysophospholipase L2 (2-acylglycerophosphoglycerol, n-C18:1), EC 3.1.1.5
   H2O + 2-Acyl-sn-glycero-3-phosphoglycerol octadec-11-enoyl => H+ + Glycerophosphoglycerol + octadecenoate  (cytosol)

294. Lysyl-tRNA synthetase, EC 6.1.1.6
   ATP + L-Lysine + H+ + tRNA(Lys) => PPi + AMP + L-Lysine-tRNA (Lys)  (cytosol)

295. murein L,D-carboxypeptidase (murein5px4p) (periplasm), EC 3.4.17.13
   H2O + two disacharide linked murein units, pentapeptide crosslinked tetrapeptide (A2pm->D-ala) (middle of chain) <=> Ala-Ala + two disacharide linked murein units, tripeptide crosslinked tetrapeptide (A2pm->D-ala) (middle of chain)  (cytosol)

296. murein L,D-carboxypeptidase (murein5p5p) (periplasm), EC 3.4.17.13
   H2O + two linked disacharide pentapeptide murein units (uncrosslinked, middle of chain) <=> Ala-Ala + two linked disacharide pentapeptide and tripeptide murein units (uncrosslinked, middle of chain)  (cytosol)

297. murein L,D-carboxypeptidase (murein5px3p) (periplasm), EC 3.4.17.13
   H2O + two disacharide linked murein units, pentapeptide corsslinked tripeptide (A2pm->A2pm) (middle of chain) <=> Ala-Ala + two disacharide linked murein units, tripeptide crosslinked tripeptide (A2pm->A2pm) (middle of chain)  (cytosol)

298. Nucleoside triphosphate tripolyhydrolase, EC 3.1.5.1
   H2O + GTP => H+ + Guanosine + Triphosphate  (cytosol)

299. polyphosphate kinase, EC 2.7.4.1
   ATP + Phosphate + H+ <=> ADP + PPi  (cytosol)

300. L-sorbitol dehydrogenase (L-sorbose-producing), EC 1.1.1.14
   NADH + H+ + L-Sorbose => NAD + D-Gulitol  (cytosol)

301. 1,4-alpha-glucan branching enzyme, EC 2.4.1.18
   Amylose <=> Glycogen  (cytosol)

302. cpd00155 phosphorylase, EC 2.4.1.1
   Phosphate + H+ + Glycogen <=> Glucose-1-phosphate + glycogen(n-1)  (cytosol)

303. glycogen phosphorylase, EC 2.4.1.1
   Phosphate + H+ + branching glycogen <=> Glucose-1-phosphate + glycogen(n-1)branch  (cytosol)

304. glycogen synthase (ADPGlc), EC 2.4.1.21
   ADPglucose + glycogen(n-1) <=> ADP + Glycogen  (cytosol)

305. 1,4-alpha-glucan branching enzyme (glycogen -> bglycogen), EC 2.4.1.18
   Glycogen <=> branching glycogen  (cytosol)

306. glutamate-5-semialdehyde dehydrogenase, EC 1.2.1.41
   NADH + L-Glutamyl 5-phosphate <=> NAD + Phosphate + L-Glutamate5-semialdehyde  (cytosol)

307. fatty-acid--CoA ligase (n-C26:0), peroxisomal, EC 6.2.1.3
   ATP + CoA + H+ + hexacosanoate => PPi + AMP + Hexacosanoyl-CoA  (cytosol)

308. fatty-acid--CoA ligase (n-C24:0), peroxisomal, EC 6.2.1.3
   ATP + CoA + H+ + tetracosanoate => PPi + AMP + Lignoceroyl-CoA  (cytosol)

309. fatty-acyl-ACP hydrolase, EC 3.1.2.14
   H2O + Octadecynoyl-ACP => H+ + ACP + octadecynoate  (cytosol)

310. fatty-acid--CoA ligase (octadecynoate), EC 6.2.1.3
   ATP + CoA + H+ + octadecynoate => PPi + AMP + Octadecynoyl-CoA  (cytosol)

311. 4-amino-5-hydroxymethyl-2-methylpyrimidine synthetase
   AIR => Phosphate + Glycolaldehyde + Toxopyrimidine  (cytosol)

312. cytosine 5-methyltransferase, EC 2.1.1.37
   S-Adenosyl-L-methionine + Cytosine => S-Adenosyl-homocysteine + H+ + 5-Methylcytosine  (cytosol)

313. dihydroxy-acid dehydratase (2,3-dihydroxy-3-methylpentanoate), EC 4.2.1.9
   2,3-Dihydroxy-3-methylvalerate => H2O + (R)-2-Oxo-3-methylpentanoate  (cytosol)

314. alpha-N-arabinofuranosidase, EC 3.2.1.55
   2 H2O + Arabinan <=> 3 L-Arabinose  (cytosol)

315. xylan 1,4-beta-xylosidase, EC 3.2.1.37
   H2O + 1,4-beta-D-Xylan <=> Xylose  (cytosol)

316. fatty-acid--CoA ligase (Iso-C16:1), EC 6.2.1.3
   ATP + CoA + Fatty acid (Iso-C16:1) => PPi + AMP + Iso-C16:1 CoA  (cytosol)

317. fatty-acid--CoA ligase (anteiso-C17:1), EC 6.2.1.3
   ATP + CoA + Fatty acid (Anteiso-C17:1) => PPi + AMP + Anteiso-C17:1 CoA  (cytosol)

318. fatty-acid--CoA ligase (Iso-C17:1), EC 6.2.1.3
   ATP + CoA + Fatty acid (Iso-C17:1) => PPi + AMP + Iso-C17:1 CoA  (cytosol)

319. dCMP deaminase (CMP), EC 3.5.4.12
   H2O + CMP + H+ => NH3 + UMP  (cytosol)

320. NAD kinase (GTP), EC 2.7.1.23
   NAD + GTP => NADP + GDP  (cytosol)

321. NAD kinase (dGTP), EC 2.7.1.23
   NAD + dGTP => NADP + dGDP  (cytosol)

322. NAD kinase (dTTP), EC 2.7.1.23
   NAD + TTP => NADP + dTDP  (cytosol)

323. cob(I)alamin adenosyltransferase, EC 2.5.1.17
   H2O + ATP + Cbl <=> Phosphate + PPi + Calomide  (cytosol)

324. CDP-glycerol:poly(glycerophosphate) glycerophosphotransferase, EC 2.7.8.12
   45 CDPglycerol + N-Acetyl-beta-D-mannosaminyl-1,4-N-acetyl-D- glucosaminyldiphosphoundecaprenol => 45 CMP + Prenol-45n teichoic acid  (cytosol)

325. isoheptadecanoyl-Diacylglycerol kinase, EC 2.7.1.107
   ATP + 1,2-Diisoheptadecanoyl-sn-glycerol => ADP + 1,2-diisoheptadecanoyl-sn-glycerol 3-phosphate  (cytosol)

326. anteisoheptadecanoyl-Diacylglycerol kinase, EC 2.7.1.107
   ATP + 1,2-Dianteisoheptadecanoyl-sn-glycerol => ADP + 1,2-dianteisoheptadecanoyl-sn-glycerol 3-phosphate  (cytosol)

327. isotetradecanoyl-Diacylglycerol kinase, EC 2.7.1.107
   ATP + 1,2-Diisotetradecanoyl-sn-glycerol => ADP + 1,2-diisotetradecanoyl-sn-glycerol 3-phosphate  (cytosol)

328. isopentadecanoyl-Diacylglycerol kinase, EC 2.7.1.107
   ATP + 1,2-Diisopentadecanoyl-sn-glycerol => ADP + 1,2-diisopentadecanoyl-sn-glycerol 3-phosphate  (cytosol)

329. anteisopentadecanoyl-Diacylglycerol kinase, EC 2.7.1.107
   ATP + 1,2-Dianteisopentadecanoyl-sn-glycerol => ADP + 1,2-dianteisopentadecanoyl-sn-glycerol 3-phosphate  (cytosol)

330. isohexadecanoyl-Diacylglycerol kinase, EC 2.7.1.107
   ATP + 1,2-Diisohexadecanoyl-sn-glycerol => ADP + 1,2-diisohexadecanoyl-sn-glycerol 3-phosphate  (cytosol)

331. palmitoyl-lipoteichoic acid synthesis (n=24), linked, unsubstituted, EC 2.7.8.12
   24 CDPglycerol + Diglucosyl-1,2 dipalmitoylglycerol => 24 CMP + Palmitoyllipoteichoic acid (n=24), linked, unsubstituted  (cytosol)

332. myristoyl-lipoteichoic acid synthesis (n=24), linked, unsubstituted, EC 2.7.8.12
   24 CDPglycerol + Diglucosyl-1,2 dimyristoylglycerol => 24 CMP + Myristoyllipoteichoic acid (n=24), linked, unsubstituted  (cytosol)

333. stearoyl-lipoteichoic acid synthesis (n=24), linked, unsubstituted, EC 2.7.8.12
   24 CDPglycerol + Diglucosyl-1,2 distearoylglycerol => 24 CMP + Stearoyllipoteichoic acid (n=24), linked, unsubstituted  (cytosol)

334. isoheptadecanoyl-lipoteichoic acid synthesis (n=24), linked, unsubstituted, EC 2.7.8.12
   24 CDPglycerol + Diglucosyl-1,2 diisoheptadecanoylglycerol => 24 CMP + Isoheptadecanoyllipoteichoic acid (n=24), linked, unsubstituted  (cytosol)

335. anteisoheptadecanoyl-lipoteichoic acid synthesis (n=24), linked, unsubstituted, EC 2.7.8.12
   24 CDPglycerol + Diglucosyl-1,2 dianteisoheptadecanoylglycerol => 24 CMP + Anteisoheptadecanoyllipoteichoic acid (n=24), linked, unsubstituted  (cytosol)

336. isotetradecanoyl-lipoteichoic acid synthesis (n=24), linked, unsubstituted, EC 2.7.8.12
   24 CDPglycerol + Diglucosyl-1,2 diisotetradecanoylglycerol => 24 CMP + Isotetradecanoyllipoteichoic acid (n=24), linked, unsubstituted  (cytosol)

337. isopentadecanoyl-lipoteichoic acid synthesis (n=24), linked, unsubstituted, EC 2.7.8.12
   24 CDPglycerol + Diglucosyl-1,2 diisopentadecanoylglycerol => 24 CMP + Isopentadecanoyllipoteichoic acid (n=24), linked, unsubstituted  (cytosol)

338. anteisopentadecanoyl-lipoteichoic acid synthesis (n=24), linked, unsubstituted, EC 2.7.8.12
   24 CDPglycerol + Diglucosyl-1,2 dianteisopentadecanoylglycerol => 24 CMP + Anteisopentadecanoyllipoteichoic acid (n=24), linked, unsubstituted  (cytosol)

339. isohexadecanoyl-lipoteichoic acid synthesis (n=24), linked, unsubstituted, EC 2.7.8.12
   24 CDPglycerol + Diglucosyl-1,2 diisohexadecanoylglycerol => 24 CMP + Isohexadecanoyllipoteichoic acid (n=24), linked, unsubstituted  (cytosol)

340. fatty-acid--CoA ligase (Iso-C14:0), EC 6.2.1.3
   ATP + CoA + H+ + fa1 => PPi + AMP + Iso-C14:0 CoA  (cytosol)

341. fatty-acid--CoA ligase (anteiso-C15:0), EC 6.2.1.3
   ATP + CoA + H+ + fa4 => PPi + AMP + Anteiso-C15:0 CoA  (cytosol)

342. fatty-acid--CoA ligase (Iso-C15:0), EC 6.2.1.3
   ATP + CoA + H+ + fa3 => PPi + AMP + Iso-C15:0 CoA  (cytosol)

343. fatty-acid--CoA ligase (Iso-C16:0), EC 6.2.1.3
   ATP + CoA + H+ + fa6 => PPi + AMP + Iso-C16:0 CoA  (cytosol)

344. fatty-acid--CoA ligase (anteiso-C17:0), EC 6.2.1.3
   ATP + CoA + H+ + fa12 => PPi + AMP + Anteiso-C17:0 CoA  (cytosol)

345. fatty-acid--CoA ligase (Iso-C17:0), EC 6.2.1.3
   ATP + CoA + H+ + fa11 => PPi + AMP + Iso-C17:0 CoA  (cytosol)

346. S-Adenosyl-L-methionine:tRNA (guanine-N1-)-methyltransferase, EC 2.1.1.31
   S-Adenosyl-L-methionine + tRNA guanine => S-Adenosyl-homocysteine + H+ + tRNA containing N1-methylguanine  (cytosol)

347. S-Adenosyl-L-methionine:tRNA (guanine-N7-)-methyltransferase, EC 2.1.1.33
   S-Adenosyl-L-methionine + tRNA guanine => S-Adenosyl-homocysteine + tRNA containing N7-methylguanine  (cytosol)

348. rxn11599, EC 3.5.2.6
   H2O + Penicillin G => H+ + Benzylpenicilloic acid  (cytosol)

349. ferrochelatase
   Fe2+ + Protoporphyrin <=> Heme + 2 H+  (cytosol)

350. adenine phosphoribosyltransferase, EC 2.4.2.7
   PPi + AICAR <=> PRPP + C04051  (cytosol)

351. 3-Hydroxybutyryl-CoA-hydratase
   H2O + Crotonyl-CoA <=> 3-Hydroxybutyryl-CoA  (cytosol)

352. 3-Hydroxybutyryl-CoA-reductase
   NAD + 3-Hydroxybutyryl-CoA <=> NADH + H+ + Acetoacetyl-CoA  (cytosol)

353. ferredoxin-NADP reductase, EC 1.18.1.2
   NADP + H+ + ferrodoxin (reduced form 4:2) <=> NADPH + ferrodoxin (oxidized form 4:2)  (cytosol)

354. proline oxidase, EC 1.5.1.2
   L-Proline + Ubiquinone-8 => H+ + 1-Pyrroline-5-carboxylate + Ubiquinol-8  (cytosol)

355. Spermidine dehydrogenase
   4-Aminobutanal + 1,3-Propanediamine + FADH2 => H2O + FAD + Spermidine  (cytosol)

356. Peptidoglycan subunit synthesis
   2 Undecaprenyl-diphospho-N-acetylmuramoyl--N-acetylglucosamine-L-ala-D-glu-meso-2-6-diaminopimeloyl-D-ala-D-ala => 2 H+ + 2 Bactoprenyl diphosphate + two linked disacharide pentapeptide murein units (uncrosslinked, middle of chain)  (cytosol)

357. [enzyme]-S-sulfanylcysteine:tRNA-uridine sulfurtransferase(ATP-hydrolysing), EC 2.8.1.4
   ATP + tRNA uridine + C15812 <=> PPi + AMP + C15811 + tRNA containing s2U  (cytosol)